Organism: Homo sapiens
Category: Metabolic

Summary:
A triglyceride (TG, triacylglycerol, TAG, or triacylglyceride) is an ester derived from glycerol and three fatty acids. Triglycerides are the main constituents of body fat in humans and other animals, as well as vegetable fat. They are also present in the blood to enable the bidirectional transference of adipose fat and blood glucose from the liver, and are a major component of human skin oils. (Wikipedia) De novo biosynthesis of triglycerides is also known as the phosphatidic acid pathway, and it is mainly associated with the liver and adipose tissue. All membrane-localized enzymes are coloured dark green in the image. First, dihydroxyacetone phosphate (or glycerone phosphate) from glycolysis is used by the cytosolic enzyme glycerol-3-phosphate dehydrogenase [NAD(+)] to synthesize sn-glycerol 3-phosphate. Second, the mitochondrial outer membrane enzyme glycerol-3-phosphate acyltransferase esterifies an acyl-group to the sn-1 position of sn-glycerol 3-phosphate to form 1-acyl-sn-glycerol 3-phosphate (lysophosphatidic acid or LPA). The next three steps are localized to the endoplasmic reticulum membrane. The enzyme 1-acyl-sn-glycerol-3-phosphate acyltransferase converts LPA into phosphatidic acid (1,2-diacyl-sn-glycerol 3-phosphate) by esterifying an acyl-group to the sn-2 position of the glycerol backbone. Next, magnesium-dependent phosphatidate phosphatase catalyzes the conversion of phosphatidic acid into diacylglycerol. Last, the enzyme diacylglycerol O-acyltransferase synthesizes triacylglycerol from diacylglycerol and a fatty acyl-CoA.

Proteins:
Glycerol-3-phosphate acyltransferase 1, mitochondrial (GPAM, Q9HCL2); Glycerol-3-phosphate dehydrogenase [NAD(+)], cytoplasmic (GPD1, P21695); 1-acyl-sn-glycerol-3-phosphate acyltransferase alpha (AGPAT1, Q99943); Diacylglycerol O-acyltransferase 1 (DGAT1, O75907); Phosphatidate phosphatase LPIN1 (LPIN1, Q14693)

Metabolites:
Anteisoheneicosanoyl-CoA; Coenzyme A; DG(a-21:0/i-15:0/0:0); Dihydroxyacetone phosphate; Glycerol 3-phosphate; Heneicosanoyl-CoA; Hydrogen Ion; Isopentadecanoyl-CoA; LPA(a-21:0/0:0); NAD; NADH; PA(a-21:0/i-15:0); Phosphate; TG(a-21:0/i-15:0/21:0); Water

Reactions and transport:
1. NADH + Dihydroxyacetone phosphate + Hydrogen Ion => NAD + Glycerol 3-phosphate; catalysed by Glycerol-3-phosphate dehydrogenase [NAD(+)], cytoplasmic (GPD1)
2. Anteisoheneicosanoyl-CoA + Glycerol 3-phosphate => Coenzyme A + LPA(a-21:0/0:0); catalysed by Glycerol-3-phosphate acyltransferase 1, mitochondrial (GPAM)
3. Isopentadecanoyl-CoA + LPA(a-21:0/0:0) => Coenzyme A + PA(a-21:0/i-15:0); catalysed by 1-acyl-sn-glycerol-3-phosphate acyltransferase alpha (AGPAT1)
4. PA(a-21:0/i-15:0) + Water => DG(a-21:0/i-15:0/0:0) + Phosphate; catalysed by Phosphatidate phosphatase LPIN1 (LPIN1)
5. Heneicosanoyl-CoA + DG(a-21:0/i-15:0/0:0) => Coenzyme A + TG(a-21:0/i-15:0/21:0); catalysed by Diacylglycerol O-acyltransferase 1 (DGAT1)

Linked pathways:
Glycolysis via Dihydroxyacetone phosphate

References:
PMID 18238778, PMID 21873652, PMID 16214399, PMID 8944226, PMID 24549054, PMID 7772607, PMID 14702039, PMID 17974005

Pathway: De Novo Triacylglycerol Biosynthesis TG(a-21:0/i-15:0/21:0) (SMP0038484, PW039388)